One subsystem of AGORA2 Salmonella enterica subsp enterica serovar Montevideo str 531954, a genome-scale metabolic model of Salmonella enterica subsp enterica serovar Montevideo str 531954, version 2.01: 21 reactions and 32 genes.

- L-Arogenate + proton -> Carbon dioxide + Water + L-phenylalanine in the cytosol. L-Arogenate hydro-lyase (EC 4.2.1.51), encoded by 745022.3.1617_14.peg.
- 2-Oxoglutarate + L-phenylalanine <-> L-glutamate + keto-phenylpyruvate in the cytosol. Phenylalanine Transaminase (EC 2.6.1.1, 2.6.1.42, 2.6.1.5, 2.6.1.57, 2.6.1.58, 2.6.1.9), encoded by 745022.3.1014_16.peg or 745022.3.1981_21.peg or 745022.3.2524_21.peg or 745022.3.2571_21.peg or 745022.3.3274_20.peg.
- L-Arogenate + 2-Oxoglutarate <-> L-glutamate + Prephenate in the cytosol. L-arogenate aminotransferase, encoded by WP_000581214.1 or SEEM954_RS22200.
- L-Arogenate + Oxaloacetate <-> L-aspartate + Prephenate in the cytosol. L-arogenate:2-oxoglutarate aminotransferase (EC 2.6.1.57), encoded by 745022.3.1014_16.peg or 745022.3.1981_21.peg or 745022.3.2524_21.peg or 745022.3.2571_21.peg or 745022.3.3274_20.peg.
- proton + Prephenate -> Carbon dioxide + Water + keto-phenylpyruvate in the cytosol. prephenate dehydratase (EC 4.2.1.51), encoded by 745022.3.1617_14.peg or 745022.3.3779_10_13.peg.
- proton + L-phenylalanine -> Carbon dioxide + 2-phenylethanamine in the cytosol. L-Phenylalanine Carboxy-Lyase (EC 4.1.1.28, 4.1.1.53), encoded by WP_001005549.1 or SEEM954_RS26320.
- Water + O2 + 2-phenylethanamine -> Hydrogen peroxide + Ammonium + phenylacetaldehyde in the cytosol. Phenethylamine Oxidase (EC 1.4.3.21, 1.4.3.4, 1.4.3.6), encoded by WP_001094307.1.
- L-phenylalanine <-> trans-Cinnamate + Ammonium in the cytosol. L-Phenylalanine ammonia-lyase, encoded by WP_001092486.1 or SEEM954_RS30675.
- D-Erythrose 4-phosphate + Water + Phosphoenolpyruvate -> 2-Dehydro-3-deoxy-D-arabino-heptonate 7-phosphate + hydrogenphosphate in the cytosol. 3-deoxy-D-arabino-heptulosonate 7-phosphate synthetase (EC 4.1.2.15), encoded by unknown gene and (SEEM954_RS32990 or SEEM954_RS30565 or SEEM954_RS40010) and unknown gene.
- 2-Dehydro-3-deoxy-D-arabino-heptonate 7-phosphate -> 3-Dehydroquinate + hydrogenphosphate in the cytosol. 3-dehydroquinate synthase (EC 4.2.3.4), encoded by SEEM954_RS23490 or WP_000439821.1.
- 3-Dehydroquinate -> 3-Dehydroshikimate + Water in the cytosol. 3-dehydroquinate dehydratase, irreversible (EC 4.2.1.10), encoded by SEEM954_RS33045.
- 3-Dehydroshikimate + proton + Nicotinamide adenine dinucleotide phosphate - reduced <-> Nicotinamide adenine dinucleotide phosphate + Shikimate in the cytosol. shikimate dehydrogenase (EC 1.1.1.25), encoded by SEEM954_RS23070 or SEEM954_RS33050 or WP_000166719.1 or SEEM954_RS25145 or WP_000451203.1 or WP_000383488.1.
- Nicotinamide adenine dinucleotide + Shikimate <-> 3-Dehydroshikimate + proton + Nicotinamide adenine dinucleotide - reduced in the cytosol. shikimate:NAD+ 3-oxidoreductase, encoded by WP_000383488.1.
- ATP + Shikimate -> ADP + proton + Shikimate 5-phosphate in the cytosol. shikimate kinase (EC 2.7.1.71), encoded by 745022.3.1425_3.peg or 745022.3.314_1.peg.
- Phosphoenolpyruvate + Shikimate 5-phosphate <-> 5-O-(1-Carboxyvinyl)-3-phosphoshikimate + hydrogenphosphate in the cytosol. 3-phosphoshikimate 1-carboxyvinyltransferase (EC 2.5.1.19), encoded by 745022.3.1958_6.peg.
- 5-O-(1-Carboxyvinyl)-3-phosphoshikimate -> chorismate + hydrogenphosphate in the cytosol. chorismate synthase (EC 4.2.3.5), encoded by 745022.3.3547.peg.
- chorismate -> Prephenate in the cytosol. chorismate mutase (EC 5.4.99.5), encoded by 745022.3.3779_10_13.peg or 745022.3.3781_10_23.peg.
- Nicotinamide adenine dinucleotide phosphate + Quinate <-> 3-Dehydroquinate + proton + Nicotinamide adenine dinucleotide phosphate - reduced in the cytosol. L-quinate:NADP+ 3-oxidoreductase, encoded by WP_000383488.1.
- Nicotinamide adenine dinucleotide + Quinate <-> 3-Dehydroquinate + proton + Nicotinamide adenine dinucleotide - reduced in the cytosol. Quinate:NAD+ 5-oxidoreductase, encoded by WP_000383488.1.
- Water + 2-Hydroxy-6-oxonona-2,4-diene-1,9-dioate -> proton + 2-Oxopent-4-enoate + Succinate in the cytosol. 2-hydroxy-6-ketonona-2,4-dienedioic acid hydrolase (EC 3.7.1.-), encoded by SEEM954_RS37230.
- Water + 2-hydroxy-6-ketononatrienedioate -> Fumarate + proton + 2-Oxopent-4-enoate in the cytosol. 2-hydroxy-6-ketononotrienedioate hydrolase (EC 3.7.1.14), encoded by SEEM954_RS37230.

Genes: 745022.3.1617_14.peg, 745022.3.3779_10_13.peg, 745022.3.3781_10_23.peg, 745022.3.3547.peg, SEEM954_RS32990, SEEM954_RS30565, SEEM954_RS40010, SEEM954_RS23490, WP_000439821.1, SEEM954_RS33045, SEEM954_RS37230, WP_000581214.1, SEEM954_RS22200, 745022.3.1014_16.peg, 745022.3.1981_21.peg, 745022.3.2524_21.peg, 745022.3.2571_21.peg, 745022.3.3274_20.peg, WP_001094307.1, WP_001005549.1, SEEM954_RS26320, 745022.3.1958_6.peg, WP_001092486.1, SEEM954_RS30675, WP_000383488.1, SEEM954_RS23070, SEEM954_RS33050, WP_000166719.1, SEEM954_RS25145, WP_000451203.1, 745022.3.1425_3.peg, 745022.3.314_1.peg

Subsystem: Phenylalanine metabolism